Arginine and proline metabolism in Eggerthella lenta DSM 2243
Subsystem of AGORA2 Eggerthella lenta DSM 2243, a genome-scale metabolic model of Eggerthella lenta DSM 2243, version 2.01. It holds 14 reactions and 22 genes.

1. acetylglutamate kinase, EC 2.7.2.8
   N-acetyl-L-glutamate(2-) + ATP → N-acetyl-L-gamma-glutamyl phosphate(3-) + ADP  (cytosol)
   Genes: 479437.5.2417_19_1.peg or 479437.5.31_19_1.peg

2. acetylornithine transaminase, EC 2.6.1.11
   N(2)-acetyl-L-ornithine + 2-Oxoglutarate ⇌ 2-acetamido-5-oxopentanoate + L-glutamate  (cytosol)
   Genes: 479437.5.2418_7.peg

3. glutamate 5-kinase, EC 2.7.2.11
   ATP + L-glutamate → ADP + L-Glutamate 5-phosphate  (cytosol)
   Genes: 479437.5.2075.peg

4. Glutamate-5-semialdehyde dehydrogenase, reversible, EC 1.2.1.41
   L-Glutamate 5-phosphate + H+ + NADPH ⇌ L-Glutamate 5-semialdehyde + NADP+ + phosphate  (cytosol)
   Genes: 479437.5.peg.2074

5. Agmantine deiminase, EC 3.5.3.12
   agmatinium(2+) + H2O → N-Carbamoylputrescine + Ammonium  (cytosol)
   Genes: g.1738.peg.1738 or g.1738.peg.938 or g.1738.peg.1061

6. allophanate hydrolase, EC 3.5.1.54
   Allophanate + H2O + 3 H+ → 2 CO2 + 2 Ammonium  (cytosol)
   Genes: g.1738.peg.946 and g.1738.peg.808

7. Arginine deiminase, EC 3.5.3.6
   L-arginine + H2O → L-citrulline + Ammonium  (cytosol)
   Genes: g.1738.peg.2539 or g.1738.peg.939

8. Carbamate kinase
   ATP + CO2 + Ammonium → ADP + Carbamoyl phosphate + 2 H+  (cytosol)
   Genes: g.1738.peg.2126 or g.1738.peg.1343 or g.1738.peg.1503

9. N-acetylornithine carbamoyltransferase, EC 2.1.3.9
   N(2)-acetyl-L-ornithine + Carbamoyl phosphate → N-Acetyl-L-citrulline + phosphate  (cytosol)
   Genes: g.1738.peg.2699 or g.1738.peg.2136 or g.1738.peg.845

10. L-Erythro-4-Hydroxyglutamate:2-Oxoglutarate Aminotransferase, EC 2.6.1.1
   2-Oxoglutarate + erythro-4-hydroxy-L-glutamate(1-) → 4-hydroxy-2-oxoglutarate(2-) + L-glutamate  (cytosol)
   Genes: g.1738.peg.79 or g.1738.peg.547

11. 5-Methylthioribose-1-Phosphate Isomerase, EC 5.3.1.23
   5-Methylthio-5-deoxy-D-ribose 1-phosphate ⇌ 5-Methylthio-5-deoxy-D-ribulose 1-phosphate  (cytosol)
   Genes: g.1738.peg.1888

12. ornithine transaminase, EC 2.6.1.13
   2-Oxoglutarate + Ornithine → L-Glutamate 5-semialdehyde + L-glutamate  (cytosol)

13. L-ProlineNADP+ 5-oxidoreductase, EC 1.5.1.2
   NADP+ + L-proline ⇌ 1-Pyrroline-5-carboxylate + 2 H+ + NADPH  (cytosol)
   Genes: g.1738.peg.1877

14. L-ProlineNAD+ 5-Oxidoreductase, EC 1.5.1.2, 1.5.99.8
   NAD+ + L-proline → 1-Pyrroline-5-carboxylate + 2 H+ + NADH  (cytosol)
   Genes: g.1738.peg.1877